One subsystem of AGORA2 Helicobacter pylori B8, a genome-scale metabolic model of Helicobacter pylori B8, version 2.01: 5 reactions and 8 genes.
Reactions are grouped by the subsystem they have in other AGORA2 strains.

1. Arginase, EC 3.5.3.1
   L-arginine + H2O => Ornithine + Urea  (cytoplasm)
   Genes: WP_000604457.1 or HPB8_RS08070

2. Glycine Amidinotransferase, Cytosolic, EC 2.1.4.1
   L-arginine + Glycine <=> guanidinoacetic acid + Ornithine  (cytoplasm)
   Genes: HPB8_RS00185 or WP_001155074.1

3. Ornithine Decarboxylase, EC 4.1.1.17
   H+ + Ornithine => CO2 + Putrescine  (cytoplasm)
   Genes: WP_000483596.1 or HPB8_RS06020

4. Spermidine Synthase, EC 2.5.1.16
   S-Adenosylmethioninamine + Putrescine => 5-Methylthioadenosine + H+ + Spermidine  (cytoplasm)
   Genes: WP_000265125.1 or HPB8_RS04940

5. L-Glutamate 5-Semialdehyde Dehydratase (Spontaneous)
   L-Glutamate 5-semialdehyde => 1-Pyrroline-5-carboxylate + H2O + H+  (cytoplasm)

Subsystem: Urea cycle